One subsystem of Alcanivorax-pacificus (paromita98/RECONSTRUCTION-OF-GENOME-SCALE-METABOLIC-MODEL), a genome-scale metabolic model of Isoalcanivorax pacificus: 47 reactions.

reaction | equation | compartment | EC | gene rule | PMID
Butanoate:CoA ligase (AMP-forming) | ATP + CoA + Butyrate -> PPi + H+ + AMP + Butyryl-CoA | cytosol | 6.2.1.3 | - | -
FACOAL140(ISO) | ATP + CoA + fa1 -> PPi + AMP + fa1coa | cytosol | 6.2.1.3 | - | -
FACOAL150(anteiso) | ATP + CoA + fa4 -> PPi + AMP + fa4coa | cytosol | 6.2.1.3 | - | -
FACOAL150(ISO) | ATP + CoA + fa3 -> PPi + AMP + fa3coa | cytosol | 6.2.1.3 | - | -
FACOAL160(ISO) | ATP + CoA + fa6 -> PPi + AMP + fa6coa | cytosol | 6.2.1.3 | - | -
FACOAL170(anteiso) | ATP + CoA + fa12 -> PPi + AMP + fa12coa | cytosol | 6.2.1.3 | - | -
FACOAL170(ISO) | ATP + CoA + fa11 -> PPi + AMP + fa11coa | cytosol | 6.2.1.3 | - | -
fatty-acid-CoA ligase (decanoate transport via vectoral Co-A coupling) | ATP [cytosol] + CoA [cytosol] + H+ [extracellular space] + Decanoate [extracellular space] -> PPi [cytosol] + 2 H+ [cytosol] + AMP [cytosol] + Decanoyl-CoA [cytosol] | several | 6.2.1.3 | - | -
decanoyl-CoA hydrolase | H2O + Decanoyl-CoA -> H+ + CoA + Decanoate | cytosol | 3.1.2.2 | - | -
fatty-acid--CoA ligase (decanoate), peroxisomal | ATP + CoA + Decanoate -> PPi + H+ + AMP + Decanoyl-CoA | cytosol | 6.2.1.3 | - | -
fatty-acid-CoA ligase (dodecanoate transport via vectoral Co-A coupling) | ATP [cytosol] + CoA [cytosol] + H+ [extracellular space] + ddca [extracellular space] -> PPi [cytosol] + 2 H+ [cytosol] + AMP [cytosol] + Lauroyl-CoA [cytosol] | several | 6.2.1.3 | - | -
lauroyl-CoA hydrolase | H2O + Lauroyl-CoA -> H+ + CoA + ddca | cytosol | 3.1.2.2 | - | -
acyl-coenzyme A ligase | ATP + CoA + ddca -> PPi + H+ + AMP + Lauroyl-CoA | cytosol | 6.2.1.3 | - | -
fatty-acid-CoA ligase (tetradecanoate transport via vectoral Co-A coupling) | ATP [cytosol] + CoA [cytosol] + H+ [extracellular space] + Myristic acid [extracellular space] -> PPi [cytosol] + 2 H+ [cytosol] + AMP [cytosol] + Myristoyl-CoA [cytosol] | several | 6.2.1.3 | - | -
myristoyl-CoA hydrolase | H2O + Myristoyl-CoA -> H+ + CoA + Myristic acid | cytosol | 3.1.2.2 | - | -
acyl-coenzyme A ligase | ATP + CoA + Myristic acid -> PPi + H+ + AMP + Myristoyl-CoA | cytosol | 6.2.1.3 | - | -
fatty-acid-CoA ligase (tetradecenoate transport via vectoral Co-A coupling) | ATP [cytosol] + CoA [cytosol] + H+ [extracellular space] + tetradecenoate [extracellular space] -> PPi [cytosol] + H+ [cytosol] + AMP [cytosol] + Tetradecenoyl-CoA [cytosol] | several | 6.2.1.3 | - | -
fatty-acid-CoA ligase (hexadecanoate transport via vectoral Co-A coupling) | ATP [cytosol] + CoA [cytosol] + H+ [extracellular space] + Palmitate [extracellular space] -> PPi [cytosol] + 2 H+ [cytosol] + AMP [cytosol] + Palmitoyl-CoA [cytosol] | several | 6.2.1.3 | - | -
Palmitoyl-CoA hydrolase | H2O + Palmitoyl-CoA -> H+ + CoA + Palmitate | cytosol | 3.1.2.2 | - | -
Palmitate:CoA ligase (AMP-forming) | ATP + CoA + Palmitate -> PPi + H+ + AMP + Palmitoyl-CoA | cytosol | 6.2.1.3 | - | -
fatty-acid-CoA ligase (hexadecenoate transport via vectoral Co-A coupling) | ATP [cytosol] + CoA [cytosol] + H+ [extracellular space] + hexadecenoate [extracellular space] -> PPi [cytosol] + H+ [cytosol] + AMP [cytosol] + Hexadecenoyl-CoA [cytosol] | several | 6.2.1.3 | - | -
fatty-acid-CoA ligase (octadecanoate transport via vectoral Co-A coupling) | ATP [cytosol] + CoA [cytosol] + H+ [extracellular space] + ocdca [extracellular space] -> PPi [cytosol] + 2 H+ [cytosol] + AMP [cytosol] + strcoa [cytosol] | several | 6.2.1.3 | - | -
Stearoyl-CoA hydrolase | H2O + strcoa -> H+ + CoA + ocdca | cytosol | 3.1.2.2 | - | -
acyl-coenzyme A ligase | ATP + CoA + ocdca -> PPi + H+ + AMP + strcoa | cytosol | 6.2.1.3 | - | -
fatty-acid-CoA ligase (octadecenoate transport via vectoral Co-A coupling) | ATP [cytosol] + CoA [cytosol] + H+ [extracellular space] + octadecenoate [extracellular space] -> PPi [cytosol] + H+ [cytosol] + AMP [cytosol] + Octadecenoyl-CoA [cytosol] | several | 6.2.1.3 | - | -
fatty-acid-CoA ligase (hexanoate transport via vectoral Co-A coupling) | ATP [cytosol] + CoA [cytosol] + H+ [extracellular space] + Hexanoate [extracellular space] -> PPi [cytosol] + 2 H+ [cytosol] + AMP [cytosol] + Hexanoyl-CoA [cytosol] | several | 6.2.1.3 | - | -
fatty-acid-CoA ligase (octanoate transport via vectoral Co-A coupling) | ATP [cytosol] + CoA [cytosol] + H+ [extracellular space] + octanoate [extracellular space] -> PPi [cytosol] + 2 H+ [cytosol] + AMP [cytosol] + Octanoyl-CoA [cytosol] | several | 6.2.1.3 | - | -
octanoyl-CoA ligase | ATP + CoA + octanoate -> PPi + H+ + AMP + Octanoyl-CoA | cytosol | 6.2.1.3 | - | -
fatty-acid--CoA ligase (octadecynoate) | ATP + CoA + octadecynoate -> PPi + AMP + Octadecynoyl-CoA | cytosol | 6.2.1.3 | - | -
fatty-acid--CoA ligase (Iso-C16:1) | ATP + CoA + Fatty acid (Iso-C16:1) <-> PPi + H+ + AMP + Iso-C16:1 CoA | cytosol | 6.2.1.3 | - | -
fatty-acid--CoA ligase (anteiso-C17:1) | ATP + CoA + Fatty acid (Anteiso-C17:1) <-> PPi + H+ + AMP + Anteiso-C17:1 CoA | cytosol | 6.2.1.3 | - | -
fatty-acid--CoA ligase (Iso-C17:1) | ATP + CoA + Fatty acid (Iso-C17:1) <-> PPi + H+ + AMP + Iso-C17:1 CoA | cytosol | 6.2.1.3 | - | -
fatty-acid--CoA ligase (Iso-C14:0) | ATP + CoA + fa1 -> PPi + AMP + Iso-C14:0 CoA | cytosol | 6.2.1.3 | - | -
fatty-acid--CoA ligase (anteiso-C15:0) | ATP + CoA + fa4 -> PPi + AMP + Anteiso-C15:0 CoA | cytosol | 6.2.1.3 | - | -
fatty-acid--CoA ligase (Iso-C15:0) | ATP + CoA + fa3 -> PPi + AMP + Iso-C15:0 CoA | cytosol | 6.2.1.3 | - | -
fatty-acid--CoA ligase (Iso-C16:0) | ATP + CoA + fa6 -> PPi + AMP + Iso-C16:0 CoA | cytosol | 6.2.1.3 | - | -
fatty-acid--CoA ligase (Iso-C17:0) | ATP + CoA + fa11 -> PPi + AMP + Iso-C17:0 CoA | cytosol | 6.2.1.3 | - | -
Icosanoyl-CoA hydrolase | H2O + Icosanoyl-CoA -> 2 H+ + CoA + Arachidic acid | cytosol | 3.1.2.2 | - | -
Oleoyl-CoA hydrolase | H2O + Oleoyl-CoA -> H+ + CoA + Oleate | cytosol | 3.1.2.2 | - | -
acyl coa transferase (c18:1(c9)) | ATP + CoA + Oleate -> PPi + H+ + AMP + cis-octadec-9-enoyl-coa | cytosol | 6.2.1.3 | - | -
Linoleoyl-CoA hydrolase | H2O + Linoleoyl-CoA -> 2 H+ + CoA + Linoleate | cytosol | 3.1.2.2 | - | -
rxn11713 | H2O + alpha-Linolenoyl-CoA -> 2 H+ + CoA + Linolenate | cytosol | 3.1.2.2 | - | -
rxn11714 | H2O + (5Z,8Z,11Z,14Z,17Z)-Icosapentaenoyl-CoA -> 2 H+ + CoA + Eicosapentaenoic acid | cytosol | 3.1.2.2 | - | -
rxn11715 | H2O + (4Z,7Z,10Z,13Z,16Z,19Z)-Docosahexaenoyl-CoA -> 2 H+ + CoA + Docosahexaenoic acid | cytosol | 3.1.2.2 | - | -
rxn11716 | H2O + gamma-Linolenoyl-CoA -> 2 H+ + CoA + Gamolenic acid | cytosol | 3.1.2.2 | - | -
rxn11717 | H2O + 8,11,14-Icosatrienoyl-CoA -> 2 H+ + CoA + 8,11,14-Icosatrienoate | cytosol | 3.1.2.2 | - | -
rxn11718 | H2O + Arachidonyl-CoA -> 2 H+ + CoA + Arachidonate | cytosol | 3.1.2.2 | - | -

Subsystem: stearate biosynthesis I (animals and fungi)